A KEGG organism pathway
Organism: Devosia sp. MC521 (Prokaryotes > Bacteria > Alphaproteobacteria > Devosia)
The steps and any description are KEGG's general ones. This genome's genes are matched to them by orthology.

[Genes]
H4N61_09175: alpha-mannosidase [K01191; EC 3.2.1.24]
H4N61_04000: glycoside hydrolase family 2 protein [K01192; EC 3.2.1.25]
H4N61_08060: alpha-L-fucosidase [K01206; EC 3.2.1.51]

The pathway described above: Other glycan degradation - Devosia sp. MC521
KEGG pathway devo00511
Class: Metabolism > Glycan biosynthesis and metabolism
